One subsystem of bifermentans_gapfilled_from_cdiff_metabolomics_qc (Massachusetts-Host-Microbiome-Center/nmr-cdiff), a genome-scale metabolic model of an organism or community that the file does not name: 4 reactions.
The model file names no subsystems; reactions are grouped by the subsystem or pathway that their identifiers have in BiGG, VMH, KEGG or MetaCyc, so a group may be only a fragment of its pathway.

reaction | equation | compartment | EC | gene rule | PMID
Propionate kinase | ADP + Propionyl phosphate -> ATP + Propionate | cytosol | 2.7.2.15 | - | -
Propionate kinase_rev | ATP + Propionate -> ADP + Propionyl phosphate | cytosol | 2.7.2.15 | - | -
Phosphate acetyltransferase_rev | CoA + Propionyl phosphate -> Phosphate + Propionyl-CoA | cytosol | 2.3.1.222, 2.3.1.8 | - | -
Phosphate acetyltransferase | Phosphate + Propionyl-CoA -> CoA + Propionyl phosphate | cytosol | 2.3.1.222, 2.3.1.8 | - | -

Subsystem: Alternate Carbon Metabolism